One subsystem of Lactobacillus rapi DSM 19907 = JCM 15042 (Tjmoutinho/Lactobacillus), a genome-scale metabolic model of Lentilactobacillus rapi DSM 19907 = JCM 15042: 8 reactions and 9 genes.
The model file names no subsystems; reactions are grouped by the subsystem or pathway that their identifiers have in BiGG, VMH, KEGG or MetaCyc, so a group may be only a fragment of its pathway.

1. (S)-malate hydro-lyase (fumarate-forming), EC 4.2.1.2
   L-Malate <=> H2O + Fumarate  (cytosol)
   Genes: 1423795_._4_._peg_._2448

2. Isocitrate:NADP+ oxidoreductase (decarboxylating), EC 1.1.1.42
   NADP + Isocitrate <=> NADPH + H+ + Oxalosuccinate  (cytosol)
   Genes: 1423795_._4_._peg_._3412

3. oxalosuccinate carboxy-lyase (2-oxoglutarate-forming), EC 1.1.1.42, 4.1.1.-
   H+ + Oxalosuccinate => CO2 + 2-Oxoglutarate  (cytosol)
   Genes: 1423795_._4_._peg_._3412

4. 2-Oxoglutarate:Thiamin diphosphate 2-oxidoreductase(decarboxylating, EC 1.2.4.2
   2-Oxoglutarate + TPP + H+ => CO2 + 3-Carboxy-1-hydroxypropyl-ThPP  (cytosol)
   Genes: 1423795_._4_._peg_._3143 or 1423795_._4_._peg_._3145

5. 3-Carboxy-1-hydroxypropyl-ThPP:lipoamde, EC 1.2.4.2
   Lipoamide + 3-Carboxy-1-hydroxypropyl-ThPP <=> TPP + S-Succinyldihydrolipoamide  (cytosol)
   Genes: 1423795_._4_._peg_._3143 or 1423795_._4_._peg_._3145

6. isocitrate hydro-lyase (cis-aconitate-forming), EC 4.2.1.3
   Isocitrate <=> H2O + cis-Aconitate  (cytosol)
   Genes: 1423795_._4_._peg_._3409 or 1423795_._4_._peg_._3410

7. citrate hydro-lyase (cis-aconitate-forming), EC 4.2.1.3, 4.2.1.4
   Citrate <=> H2O + cis-Aconitate  (cytosol)
   Genes: 1423795_._4_._peg_._3409 or 1423795_._4_._peg_._3410

8. acetyl-CoA:oxaloacetate C-acetyltransferase (thioester-hydrolysing), EC 2.3.3.1, 2.3.3.16, 2.3.3.3
   H2O + Acetyl-CoA + Oxaloacetate => CoA + H+ + Citrate  (cytosol)
   Genes: 1423795_._4_._peg_._3411 or (1423795_._4_._peg_._3131 or 1423795_._4_._peg_._3132)

Genes: 1423795_._4_._peg_._3412, 1423795_._4_._peg_._3143, 1423795_._4_._peg_._3145, 1423795_._4_._peg_._2448, 1423795_._4_._peg_._3409, 1423795_._4_._peg_._3410, 1423795_._4_._peg_._3411, 1423795_._4_._peg_._3131, 1423795_._4_._peg_._3132

Subsystem: Citrate cycle (TCA cycle)